Cardiolipin Biosynthesis CL(15:0/16:0/23:0/i-24:0) (SMP0204783)

Organism: Homo sapiens
Category: Metabolic

Description:
Cardiolipin (CL) is an important component of the inner mitochondrial membrane where it constitutes about 20% of the total lipid composition. It is essential for the optimal function of numerous enzymes that are involved in mitochondrial energy metabolism (Wikipedia). Cardiolipin biosynthesis occurs mainly in the mitochondria, but there also exists an alternative synthesis route for CDP-diacylglycerol that takes place in the endoplasmic reticulum. This second route may supplement this pathway. All membrane-localized enzymes are coloured dark green in the image. First, dihydroxyacetone phosphate (or glycerone phosphate) from glycolysis is used by the cytosolic enzyme glycerol-3-phosphate dehydrogenase [NAD(+)] to synthesize sn-glycerol 3-phosphate. Second, the mitochondrial outer membrane enzyme glycerol-3-phosphate acyltransferase esterifies an acyl-group to the sn-1 position of sn-glycerol 3-phosphate to form 1-acyl-sn-glycerol 3-phosphate (lysophosphatidic acid or LPA). Third, the enzyme 1-acyl-sn-glycerol-3-phosphate acyltransferase converts LPA into phosphatidic acid (PA or 1,2-diacyl-sn-glycerol 3-phosphate) by esterifying an acyl-group to the sn-2 position of the glycerol backbone. PA is then transferred to the inner mitochondrial membrane to continue cardiolipin synthesis. Fourth, magnesium-dependent phosphatidate cytidylyltransferase catalyzes the conversion of PA into CDP-diacylglycerol. Fifth, CDP-diacylglycerol--glycerol-3-phosphate 3-phosphatidyltransferase synthesizes phosphatidylglycerophosphate (PGP). Sixth, phosphatidylglycerophosphatase and protein-tyrosine phosphatase dephosphorylates PGP to form phosphatidylglycerol (PG). Last, cardiolipin synthase catalyzes the synthesis of cardiolipin by transferring a phosphatidyl group from a second CDP-diacylglycerol to PG. It requires a divalent metal cation cofactor.

References:
PMID 16678169, PMID 21173190, PMID 22409430, PMID 16460752, PMID 24549054, PMID 7772607, PMID 14702039, PMID 17974005